reductive TCA cycle II in an organism or community that the file does not name
Subsystem of output_orthofinder_from_ec042 (PaulineGHG/aucomana), a genome-scale metabolic model of an organism or community that the file does not name. It holds 7 reactions and 14 genes.

- citrate <=> cis-aconitate + H2O in the cytosol. aconitate hydratase 1 (citrate hydro-lyase 1), encoded by (SF0892) or (SF1280) or (SF0115).
- cis-aconitate + H2O <=> D-threo-isocitrate in the cytosol. cis-aconitate hydratase, encoded by (SF0892) or (SF1280) or (SF0115).
- (S)-malate <=> H2O + fumarate in the cytosol. fumarate hydratase class I, anaerobic, encoded by (SF1634) or (SF1635) or (SF4101).
- a menaquinol + fumarate <=> a menaquinone + succinate in the cytosol. fumarate reductase, encoded by (SF4311) or (SF4309) or (SF4310) or (SF4312).
- succinate + CoA + ATP <=> succinyl-CoA + ADP + phosphate in the cytosol. succinyl-CoA synthetase beta chain, encoded by SF0569.
- (S)-malate + NAD+ <=> oxaloacetate + NADH + H+ in the cytosol. NAD-dependent malic enzyme, encoded by (SF3276) or (SF1746).
- (3S)-citryl-CoA <=> oxaloacetate + acetyl-CoA in the cytosol. citrate lyase beta chain, encoded by SF0533.

Genes: SF0892, SF1280, SF0115, SF1634, SF1635, SF4101, SF3276, SF1746, SF4311, SF4309, SF4310, SF4312, SF0533, SF0569